m9-EX_T4hcinnm_e:4.04Context_Model (extrevaro/e-merlin): Biomass and maintenance functions
Organism: Pseudomonas putida KT2440
3 reactions and 1 gene.
The model file names no subsystems; reactions are grouped by the subsystem or pathway that their identifiers have in BiGG, VMH, KEGG or MetaCyc, so a group may be only a fragment of its pathway.

- 0.000223 10-Formyltetrahydrofolate [cytosol] + 0.000223 [2Fe-2S] iron-sulfur cluster [cytosol] + 0.000223 [4Fe-4S] iron-sulfur cluster [cytosol] + 0.000223 5-Methyltetrahydrofolate [cytosol] + 0.000279 Acetyl-CoA [cytosol] + 0.000223 Adenosylcobalamin [cytosol] + 0.598267 L-Alanine [cytosol] + 0.000223 S-Adenosyl-L-methionine [cytosol] + 0.354251 L-Arginine [cytosol] + 0.158931 L-Asparagine [cytosol] + 0.284685 L-Aspartate [cytosol] + 46.9189 ATP C10H12N5O13P3 [cytosol] + 0.000223 Bis-molybdopterin guanine dinucleotide [cytosol] + 0.000223 Biotinyl 5 AMP C20H27N7O9PS [cytosol] + 0.004226 Calcium [cytosol] + 0.000223 Chorismate [cytosol] + 0.004226 Chloride [cytosol] + 1.8e-05 Cardiolipin (tetratetradecanoyl, n-C14:0) [periplasm] + 0.000578 Cardiolipin (tetrahexadecanoyl, n-C16:0) [periplasm] + 0.002873 Cardiolipin (tetrahexadec-9-enoyl, n-C16:1) [periplasm] + 0.000192 Cardiolipin (tetraoctadecanoyl, n-C18:0) [periplasm] + 0.001309 Cardiolipin (tetraoctadec-11-enoyl, n-C18:1) [periplasm] + 0.000167 CoA [cytosol] + 0.002817 Co2+ [cytosol] + 0.00041 Cyclopropane phosphatidylethanolamine (dihexadec-9,10-cyclo-anoyl, n-C16:0 cyclo) [cytosol] + 0.000226 Cyclopropane phosphatidylglycerol (dihexadec-9,10-cyclo-anoyl, n-C16:0 cyclo) [cytosol] + 0.159783 CTP C9H12N3O14P3 [cytosol] + 0.002817 Copper [cytosol] + 0.055652 L-Cysteine [cytosol] + 0.010804 DATP C10H12N5O12P3 [cytosol] + 0.01721 DCTP C9H12N3O13P3 [cytosol] + 0.017423 DGTP C10H12N5O13P3 [cytosol] + 0.010854 DTTP C10H13N2O14P3 [cytosol] + 0.000223 FAD [cytosol] + 0.00634 Fe2+ [cytosol] + 0.00634 Iron (Fe3+) [cytosol] + 0.251507 L-Glutamine [cytosol] + 0.301809 L-Glutamate [cytosol] + 0.431309 Glycine [cytosol] + 0.000223 Reduced glutathione [cytosol] + 0.210704 GTP C10H12N5O14P3 [cytosol] + 41.3974 H2O [cytosol] + 0.000223 Heme O C49H56FeN4O5 [cytosol] + 0.126289 L-Histidine [cytosol] + 0.244551 L-Isoleucine [cytosol] + 0.158509 Potassium [cytosol] + 0.628769 L-Leucine [cytosol] + 0.000223 Lipoate (protein bound) [cytosol] + 0.008696 Lipopolysacharide LPS from P putida KT2440 [extracellular space] + 0.180336 L-Lysine [cytosol] + 3.1e-05 Malonyl CoA C24H33N7O19P3S [cytosol] + 0.122008 L-Methionine [cytosol] + 0.007044 Magnesium [cytosol] + 0.000223 5,10-Methylenetetrahydrofolate [cytosol] + 0.002817 Manganese [cytosol] + 0.002817 Molybdate [cytosol] + 0.000223 Molybdopterin guanine dinucleotide [cytosol] + 0.001979 Two linked disacharide tripeptide murein units (uncrosslinked, middle of chain) [periplasm] + 0.000326 Two disacharide linked murein units, tripeptide crosslinked tetrapeptide (A2pm->D-ala) (middle of chain) [periplasm] + 0.007917 Two linked disacharide tetrapeptide murein units (uncrosslinked, middle of chain) [periplasm] + 0.002941 Two disacharide linked murein units, tetrapeptide corsslinked tetrapeptide (A2pm->D-ala) (middle of chain) [periplasm] + 6.6e-05 Three disacharide linked murein units (tetrapeptide crosslinked tetrapeptide (A2pm->D-ala) & tetrapeptide corsslinked tetrapeptide (A2pm->D-ala)) (middle of chain) [periplasm] + 0.003522 Sodium [cytosol] + 0.001786 NAD+ [cytosol] + 4.4e-05 NADH [cytosol] + 0.000111 NADP+ [cytosol] + 0.000335 NADPH [cytosol] + 0.010567 Ammonium [cytosol] + 0.002817 Nickel [cytosol] + 0.000251 Phosphatidylethanolamine (ditetradecanoyl, n-C14:0) [cytosol] + 0.007882 Phosphatidylethanolamine (dihexadecanoyl, n-C16:0) [cytosol] + 0.039155 Phosphatidylethanolamine (dihexadec-9enoyl, n-C16:1) [cytosol] + 0.002622 Phosphatidylethanolamine (dioctadecanoyl, n-C18:0) [cytosol] + 0.017845 Phosphatidylethanolamine (dioctadec-11-enoyl, n-C18:1) [cytosol] + 0.000138 Phosphatidylglycerol (ditetradecanoyl, n-C14:0) [cytosol] + 0.004354 Phosphatidylglycerol (dihexadecanoyl, n-C16:0) [cytosol] + 0.021632 Phosphatidylglycerol (dihexadec-9-enoyl, n-C16:1) [cytosol] + 0.001449 Phosphatidylglycerol (dioctadecanoyl, n-C18:0) [cytosol] + 0.009859 Phosphatidylglycerol (dioctadec-11-enoyl, n-C18:1) [cytosol] + 0.191038 L-Phenylalanine [cytosol] + 0.000223 Protoheme C34H30FeN4O4 [cytosol] + 0.000223 Reduced pyrroloquinoline-quinone [cytosol] + 0.26328 L-Proline [cytosol] + 0.03327 Putrescine [cytosol] + 0.000223 Pyridoxal 5'-phosphate [cytosol] + 0.000223 Pyoverdine P putida specific [extracellular space] + 0.000223 Ubiquinol-8 [cytosol] + 0.000223 Riboflavin C17H20N4O6 [cytosol] + 0.301274 L-Serine [cytosol] + 0.000223 Siroheme C42H36FeN4O16 [cytosol] + 0.003522 Sulfate [cytosol] + 9.8e-05 Succinyl-CoA [cytosol] + 0.000223 5,6,7,8-Tetrahydrofolate [cytosol] + 0.000223 Tetrahydromonapterin [cytosol] + 0.000223 Thiamine diphosphate [cytosol] + 0.256324 L-Threonine [cytosol] + 0.077592 L-Tryptophan [cytosol] + 0.135921 L-Tyrosine [cytosol] + 5.5e-05 Undecaprenyl diphosphate [cytosol] + 0.143215 UTP C9H11N2O15P3 [cytosol] + 0.389034 L-Valine [cytosol] + 0.002817 Zinc [cytosol] => 46.7502 ADP C10H12N5O10P2 [cytosol] + 46.7502 H+ [cytosol] + 46.7467 Phosphate [cytosol] + 0.73868 Diphosphate [cytosol]. Biomass P putida KT2440  aa DNA RNA ATP murein FA ions soluble, no gene assigned.
- ATP C10H12N5O13P3 + H2O => ADP C10H12N5O10P2 + H+ + Phosphate in the cytosol. Nucleoside-triphosphatase (ATP) (EC 3.6.1.15, 3.6.1.3, 3.6.1.5), encoded by PP_4903.
- ATP C10H12N5O13P3 + H2O => ADP C10H12N5O10P2 + H+ + Phosphate in the cytosol. ATP maintenance requirement (EC 3.6.1.15, 3.6.1.3, 3.6.1.5), no gene assigned.